EMBL GEMs Eubacterium sulci ATCC 35585: genome-scale metabolic model of Eubacterium sulci ATCC 35585
Built automatically with CarveMe from the RefSeq genome (Machado et al. 2018, PMID 30192979).

The model has 917 reactions, 716 metabolites and 344 genes. Metabolites by compartment: cytosol 541, extracellular space 99, periplasm 76.
The model file names no subsystems; reactions are grouped by the subsystem or pathway that their identifiers have in BiGG, VMH, KEGG or MetaCyc, so a group may be only a fragment of its pathway.

Subsystems (reactions, genes):
- Exchange and demand reactions: 101, 0
- Cell Envelope Biosynthesis: 93, 27
- Nucleotide Salvage Pathway: 82, 34
- Cofactor and Prosthetic Group Biosynthesis: 78, 54
- Glycerophospholipid metabolism: 69, 10
- Transport, Inner Membrane: 52, 19
- Transport: 48, 46
- Membrane Lipid Metabolism: 38, 12
- Transport, extracellular: 28, 11
- Alternate Carbon Metabolism: 27, 18
- Transport, Outer Membrane Porin: 23, 0
- Purine and Pyrimidine Biosynthesis: 19, 17
- Methionine Metabolism: 12, 10
- Arginine and proline metabolism: 12, 6
- Threonine and Lysine Metabolism: 12, 10
- Tyrosine, Tryptophan, and Phenylalanine Metabolism: 12, 9
- Glycolysis / Gluconeogenesis: 12, 13
- Inorganic Ion Transport and Metabolism: 11, 7
- Murein Recycling: 10, 7
- Folate Metabolism: 10, 6
- Reactions with no subsystem: 9, 7
- Cysteine Metabolism: 8, 7
- Alanine and Aspartate Metabolism: 8, 7
- Citric Acid Cycle: 7, 8
- Pentose phosphate pathway: 7, 5
- Glycine and Serine Metabolism: 6, 6
- Nucleotides and nucleic acids: 6, 2
- NAD Metabolism: 6, 3
- Nitrogen metabolism: 5, 0
- Oxidative Phosphorylation: 5, 4
- Lipids: 4, 2
- Glutamate metabolism: 4, 3
- Anaplerotic Reactions: 4, 3
- Pyruvate metabolism: 3, 2
- Fatty Acid Degradation: 3, 3
- Riboflavin metabolism: 3, 3
- Aromatic Compound degradation: 3, 1
- Butanoate metabolism: 3, 1
- Amino acids and related molecules: 3, 2
- Pyrimidine metabolism: 3, 3
- Folate biosynthesis: 3, 0
- Fatty acid activation: 3, 1
- Fatty Acid Metabolism: 3, 0
- Energy Metabolism: 3, 3
- Methylglyoxal Metabolism: 3, 4
- Central Metabolism: 3, 3
- Amino Acid Metabolism: 3, 1
- Murein Biosynthesis: 3, 4
- PHAs Metabolism: 2, 0
- Transport, Outer Membrane: 2, 0
- Nucleotide Metabolism: 2, 1
- Galactose metabolism: 2, 0
- Nitrite metabolism: 2, 2
- Vitamins and Cofactor Biosynthesis: 2, 2
- Biomass and maintenance functions: 2, 3
- TCA cycle: 2, 3
- Gluconeogenesis: 2, 1
- Glycine, serine, alanine, and threonine metabolism: 2, 2
- Aromatic Compounds Degradation, B Ketoadipate pathway: 1, 0
- Benzoate degradation: 1, 1
- Nucleotides: 1, 1
- Thiamine metabolism: 1, 1
- IMP Biosynthesis: 1, 1
- beta-Alanine metabolism: 1, 0
- ATP-driven transport: 1, 3
- Coenzymes and prosthetic groups: 1, 0
- Lysine biosynthesis: 1, 0
- Tetrahydrobiopterin: 1, 0
- Calvin cycle/Pentose phosphate pathway: 1, 1
- Glutathione metabolism: 1, 1
- Citrate cycle (TCA cycle): 1, 1
- ICIT transport: 1, 0
- Inositol Metabolism: 1, 0
- Nicotinate and nicotinamide metabolism: 1, 1
- Nitrate Reduction Pathway: 1, 0
- Sulfur metabolism: 1, 0
- Homogentisate Pathway: 1, 0
- Histidine metabolism: 1, 1
- Fructose and mannose metabolism: 1, 0
- Secondary transporters: 1, 1
- Alanine, aspartate and glutamate metabolism: 1, 1
- Tryptophan metabolism: 1, 1

Biomass reaction Biomass reaction: 0.000215957 10-Formyltetrahydrofolate + 0.497466 L-Alanine + 0.000215957 S-Adenosyl-L-methionine + 0.286451 L-Arginine + 0.233442 L-Asparagine + 0.233442 L-Aspartate + 52.4155 ATP + 0.00504062 Calcium + 0.00504062 Chloride + 0.000557809 Coenzyme A + 9.68419e-05 Co2+ + 0.129292 CTP + 0.000686609 Cu2+ + 0.0886878 L-Cysteine + 0.0253397 DATP + 0.0261638 DCTP + 0.0261638 DGTP + 0.0253397 DTTP + 0.000215957 Flavin adenine dinucleotide oxidized + 0.00650293 Fe2+ + 0.00756142 Fe3+ + 0.254849 L-Glutamine + 0.254849 L-Glutamate + 0.59329 Glycine + 0.208303 GTP + 47.0666 H2O + 0.0917461 L-Histidine + 0.281354 L-Isoleucine + 0.189029 Potassium + 0.436303 L-Leucine + 0.332324 L-Lysine + 0.148832 L-Methionine + 0.00840103 Magnesium + 0.000215957 5,10-Methylenetetrahydrofolate + 0.000669178 Mn2+ + 9.68419e-05 Menaquinol 8 + 0.00177318 Nicotinamide adenine dinucleotide + 0.000432883 Nicotinamide adenine dinucleotide phosphate + 0.179414 L-Phenylalanine + 0.214074 L-Proline + 0.000215957 Pyridoxal 5'-phosphate + 0.000215957 Riboflavin + 0.208977 L-Serine + 0.004201 Sulfate + 0.000215957 5,6,7,8-Tetrahydrofolate + 0.000215957 Thiamine diphosphate + 0.245675 L-Threonine + 0.0550478 L-Tryptophan + 0.133541 L-Tyrosine + 0.0968419 Undecaprenyl-diphospho-N-acetylmuramoyl-(N-acetylglucosamine)-L-ala-D-glu-meso-2,6-diaminopimeloyl-D-ala-D-ala + 0.139553 UTP + 0.409798 L-Valine + 0.000330231 Zinc => 52.2462 ADP + 52.2462 H+ + 52.242 Phosphate + 0.749462 Diphosphate